1121364.3 (emmamglass/ProbioticsAndWomensHealth): Propanoate metabolism
Organism: Corynebacterium massiliense DSM 45435
6 reactions and 7 genes.
The model file names no subsystems; reactions are grouped by the subsystem or pathway that their identifiers have in BiGG, VMH, KEGG or MetaCyc, so a group may be only a fragment of its pathway.
The model names genes by KEGG entries, such as csx:CSING_11865. These are probably homologs, not this organism's own genes.

1. ATP:propanoate phosphotransferase (rxn28091_c), EC 2.7.2.1, 2.7.2.15
   Propionate + ATP ⇌ ADP + Propionyl phosphate  (cytosol)
   Genes: csx:CSING_11865

2. PTAALT-RXN (rxn28107_c), EC 2.3.1.-, 2.3.1.222, 2.3.1.8
   Phosphate + Propionyl-CoA ⇌ Propionyl phosphate + CoA  (cytosol)
   Genes: chn:A605_12525

3. 2-Oxobutanoate formate lyase (rxn35425_c), EC 2.3.1.-, 2.3.1.54
   CoA + 2-Oxobutyrate ⇌ Formate + Propionyl-CoA  (cytosol)
   Genes: ccj:UL81_09170 or ccj:UL81_09175

4. Propanoyl-Coa:Oxaloacetate C-Propanoyltransferase (rxn32739_c), EC 2.3.3.5, 4.1.3.31
   H2O + Oxaloacetate + Propionyl-CoA → CoA + H+ + 2-Methylcitrate  (cytosol)
   Genes: ccj:UL81_02455

5. 2-Hydroxybutane-1,2,3-tricarboxylate hydro-lyase (rxn33492_c), EC 4.2.1.79
   2-Methylcitrate ⇌ cis-2-Methylaconitate + H2O  (cytosol)
   Genes: cfc:CFLV_02885

6. (2S,3R)-3-Hydroxybutane-1,2,3-tricarboxylate pyruvate-lyase (rxn31866_c), EC 4.1.3.30
   Methylisocitrate ⇌ Pyruvate + Succinate  (cytosol)
   Genes: cstr:CBE89_10855